Cell wall biosynthesis in Streptococcus agalactiae MRI Z1 205
Subsystem of AGORA2 Streptococcus agalactiae MRI Z1 205, a genome-scale metabolic model of Streptococcus agalactiae MRI Z1 205, version 2.01. It holds 60 reactions and 33 genes.

1. R07384
   CMP + 2 H+ + Plasmenylethanolamine <-> 1-Alkenyl-2-acylglycerol + CDP-ethanolamine(1-)  (cytosol)
   Genes: mraY or SAG0118_RS0110520
   MetaNetX MNXR17268

2. CDP-glycerol polyglycerophosphate glycerophosphotransferase
   N-Acetyl-beta-D-mannosaminyl-1,4-N-acetyl-D- glucosaminyldiphosphoundecaprenol + 45 CDPglycerol <-> 45 CMP + 45 H+ + Prenol-45n teichoic acid  (cytosol)
   MetaNetX MNXR28650

3. D-alanine-polyphosphoribitol ligase
   45 D-alanine + 45 ATP + Prenol-45n teichoic acid -> 45 AMP + 45 H2O + 45 Diphosphate + Prenol-45n teichoic acid-alanine substituted  (cytosol)
   Genes: SAG0118_RS0102500 and (SAG0118_RS0102505 or dltC) and SAG0118_RS0102495 and SAG0118_RS0102510
   MetaNetX MNXR28649

4. Teichoic acid D-alanine substituted export
   Peptidoglycan polymer (n-1 subunits) + Prenol-45n teichoic acid-alanine substituted <-> glycerol teichoic acid (n=45), linked, D-ala substituted + Undecaprenyl phosphate  (cytosol)
   MetaNetX MNXR28654

5. UDP-N-acetylglucosamine:undecaprenylphosphate N-acetylglucosamine -1-phosphate transferase, EC 2.7.8.33
   UDP-N-acetyl-alpha-D-glucosamine(2-) + Undecaprenyl phosphate -> UMP + Undecaprenyl diphospho N-acetyl-glucosamine  (cytosol)
   Genes: SAG0118_RS0104295
   MetaNetX MNXR81467

6. Minor teichoic acid synthesis (n=30)
   H2O + 30 UDP-N-acetyl-D-galactosamine(2-) + 30 UDPglucose <-> minor teichoic acid (acetylgalactosamine glucose phosphate, n=30) + 30 UDP + 30 UMP  (cytosol)
   MetaNetX MNXR84311

7. phospho-N-acetylmuramoyl-pentapeptide-transferase (gamma-glutamate), EC 2.7.8.13
   UDP-N-acetylmuramoyl-L-alanyl-gamma-D-glutamyl-L-lysyl-D-alanyl-D-alanine + Undecaprenyl phosphate -> Undecaprenyl-diphospho-N-acetylmuramoyl-L-alanyl-gamma-D-glutamyl-L-lysyl-D-alanyl-D-alanine + UMP  (cytosol)
   Genes: SAG0118_RS0110520 or mraY
   MetaNetX MNXR55822

8. UDP-N-acetylglucosamine-N-acetylmuramyl-(pentapeptide)pyrophosphoryl-undecaprenol N-acetylglucosamine transferase, EC 2.4.1.227
   Undecaprenyl-diphospho-N-acetylmuramoyl-L-alanyl-gamma-D-glutamyl-L-lysyl-D-alanyl-D-alanine + UDP-N-acetyl-alpha-D-glucosamine(2-) -> H+ + Undecaprenyl-diphospho-N-acetylmuramoyl-(N-acetylglucosamine)-L-alanyl-gamma-D-glutamyl-L-lysyl-D-alanyl-D-alanine + UDP  (cytosol)
   Genes: SAG0118_RS0101770 or QOR44_RS02635
   MetaNetX MNXR55984

9. glutamine synthetase (uaaGgla), EC 6.3.1.2
   ATP + Ammonium + Undecaprenyl-diphospho-N-acetylmuramoyl-(N-acetylglucosamine)-L-alanyl-gamma-D-glutamyl-L-lysyl-D-alanyl-D-alanine -> ADP + H+ + phosphate + Undecaprenyl-diphospho-N-acetylmuramoyl-(N-acetylglucosamine)-L-alanyl-D-isoglutaminyl-L-lysyl-D-alanyl-D-alanine  (cytosol)
   Genes: SAG0118_RS0102630
   MetaNetX MNXR83020

10. phospho-N-acetylmuramoyl-pentapeptide-transferase (meso-2,6-diaminopimelate), EC 2.7.8.13
   Undecaprenyl phosphate + UDP-N-acetylmuramoyl-L-alanyl-D-glutamyl-meso-2,6-diaminopimeloyl-D-alanyl-D-alanine -> Undecaprenyl-diphospho-N-acetylmuramoyl-L-alanyl-D-glutamyl-meso-2,6-diaminopimeloyl-D-alanyl-D-alanine + UMP  (cytosol)
   Genes: SAG0118_RS0110520 or mraY
   MetaNetX MNXR4101

11. UDP-N-acetylglucosamine-N-acetylmuramyl-(pentapeptide)pyrophosphoryl-undecaprenol N-acetylglucosamine transferase, EC 2.4.1.227
   UDP-N-acetyl-alpha-D-glucosamine(2-) + Undecaprenyl-diphospho-N-acetylmuramoyl-L-alanyl-D-glutamyl-meso-2,6-diaminopimeloyl-D-alanyl-D-alanine -> H+ + Undecaprenyl-diphospho-N-acetylmuramoyl-(N-acetylglucosamine)-L-ala-D-glu-meso-2,6-diaminopimeloyl-D-ala-D-ala + UDP  (cytosol)
   Genes: QOR44_RS02635 or SAG0118_RS0101770
   MetaNetX MNXR55985

12. glutamine synthetase (uaagmda), EC 6.3.1.2
   ATP + Ammonium + Undecaprenyl-diphospho-N-acetylmuramoyl-(N-acetylglucosamine)-L-ala-D-glu-meso-2,6-diaminopimeloyl-D-ala-D-ala -> ADP + H+ + phosphate + Undecaprenyl-diphospho-N-acetylmuramoyl-(N-acetylglucosamine)-L-alanyl-D-glutaminyl-meso-2,6-diaminopimeloyl-D-alanyl-D-alanine  (cytosol)
   Genes: SAG0118_RS0102630
   MetaNetX MNXR83021

13. Peptidoglycan subunit synthesis
   Peptidoglycan polymer (n-1 subunits) + H+ + Undecaprenyl-diphospho-N-acetylmuramoyl-(N-acetylglucosamine)-L-ala-D-glu-meso-2,6-diaminopimeloyl-D-ala-D-ala -> Peptidoglycan polymer (n subunits) + CO2 + Undecaprenyl diphosphate  (cytosol)
   Genes: SAG0118_RS0103765 or SAG0118_RS0110570 or SAG0118_RS0102335
   MetaNetX MNXR67415

14. undecaprenyl-diphosphatase, EC 3.6.1.27
   H2O + Undecaprenyl diphosphate -> H+ + phosphate + Undecaprenyl phosphate  (cytosol)
   Genes: WP_000905327.1 or SAG0118_RS0104305
   MetaNetX MNXR55989

15. Teichoic acid glucose substituted export
   Peptidoglycan polymer (n-1 subunits) + Prenol-45n teichoic acid-glucose substituted <-> glycerol teichoic acid (n=45), linked, glucose substituted + Undecaprenyl phosphate  (cytosol)
   MetaNetX MNXR28653

16. Teichoic acid unsubstituted export
   Peptidoglycan polymer (n-1 subunits) + Prenol-45n teichoic acid <-> glycerol teichoic acid (n=45), linked, unsubstituted + Undecaprenyl phosphate  (cytosol)
   MetaNetX MNXR28652

17. Polyglycerol-phosphate alpha-glucosyltransferase
   Prenol-45n teichoic acid + 45 UDPglucose <-> 45 H+ + Prenol-45n teichoic acid-glucose substituted + 45 UDP  (cytosol)
   MetaNetX MNXR80491

18. Ethanolamine ammonia-lyase, EC 4.3.1.7
   Ethanolamine -> Acetaldehyde + Ammonium  (cytosol)
   Genes: WP_000572887.1 or SAG0118_RS0104775
   Rhea 15316; KEGG R00749; MetaNetX MNXR97968

19. glucosamine-1-phosphate N-acetyltransferase, EC 2.3.1.157
   Acetyl-CoA + D-Glucosamine 1-phosphate -> N-Acetyl-D-glucosamine 1-phosphate + CoA + H+  (cytosol)
   Genes: 1154842.3.1607_5_4.peg
   MetaNetX MNXR2417

20. glutamine synthetase (uaaAgld), EC 6.3.1.2
   ATP + Ammonium + Undecaprenyl-diphospho-N-acetylmuramoyl-(N-acetylglucosamine)-L-alanyl-D-glutamyl-L-lysyl-D-alanyl-D-alanine -> ADP + H+ + phosphate + Undecaprenyl-diphospho-N-acetylmuramoyl-(N-acetylglucosamine)-L-alanyl-D-glutaminyl-L-lysyl-D-alanyl-D-alanine  (cytosol)
   Genes: SAG0118_RS0102630
   MetaNetX MNXR83019

21. Hexadecanoyl(palmitoyl)-glycerol-3-phosphate O-acyltransferase
   Glycerol 3-phosphate + fa6coa,Iso-C16:0 CoA Isohexadecanoyl-CoA <-> 1-hexadecanoyl-sn-glycerol 3-phosphate + CoA  (cytosol)
   Genes: WP_001877125.1 or (SAG0118_RS0109230 and SAG0118_RS0104910)
   MetaNetX MNXR80496

22. isoheptadecanoyl-UDP-glucosyltransferase (monoglucosyl)
   1,2-Diisoheptadecanoyl-sn-glycerol + UDPglucose <-> H+ + Monoglucosyl-1,2 diisoheptadecanoylglycerol + UDP  (cytosol)
   MetaNetX MNXR80528

23. isoheptadecanoyl-UDP-glucosyltransferase (diglucosyl)
   Monoglucosyl-1,2 diisoheptadecanoylglycerol + UDPglucose <-> Diglucosyl-1,2 diisoheptadecanoylglycerol + H+ + UDP  (cytosol)
   MetaNetX MNXR80519

24. isoheptadecanoyl-lipoteichoic acid synthesis (n=24), linked, unsubstituted, EC 2.7.8.12
   24 CDPglycerol + Diglucosyl-1,2 diisoheptadecanoylglycerol <-> 24 CMP + 24 H+ + Isoheptadecanoyllipoteichoic acid (n=24), linked, unsubstituted  (cytosol)
   MetaNetX MNXR28749

25. Isoheptadecanoyl-lipoteichoic acid synthesis n=24 linked glucose substituted
   Isoheptadecanoyllipoteichoic acid (n=24), linked, unsubstituted + 24 UDPglucose <-> 24 H+ + Isoheptadecanoyllipoteichoic acid (n=24), linked, glucose substituted + 24 UDP  (cytosol)
   MetaNetX MNXR80537

26. Isoheptadecanoyl-lipoteichoic acid synthesis n=24 unlinked D-alanine substituted
   24 D-alanine + 24 ATP + Isoheptadecanoyllipoteichoic acid (n=24), linked, unsubstituted -> 24 AMP + 24 H2O + Isoheptadecanoyllipoteichoic acid (n=24), linked, D-alanine substituted + 24 Diphosphate  (cytosol)
   Genes: SAG0118_RS0102510
   MetaNetX MNXR28776

27. isoheptadecanoyl-lipoteichoic acid synthesis (n=24), linked, N-acetylglucosamine substituted, EC 2.7.8.-
   Isoheptadecanoyllipoteichoic acid (n=24), linked, unsubstituted + 24 UDP-N-acetyl-alpha-D-glucosamine(2-) <-> 24 H+ + Isoheptadecanoyllipoteichoic acid (n=24), linked, N-acetyl-D-glucosamine + 24 UDP  (cytosol)
   Genes: SAG0118_RS0104295
   MetaNetX MNXR67457

28. phosphoglucosamine mutase, EC 5.4.2.10
   D-Glucosamine 1-phosphate <-> D-Glucosamine 6-phosphate  (cytosol)
   Genes: 1154842.3.1004_3.peg
   MetaNetX MNXR4183

29. Stearoyl-glycerol-3-phosphate O-acyltransferase
   Glycerol 3-phosphate + Stearoyl-CoA (n-C18:0CoA) -> 1-octadecanoyl-sn-glycerol 3-phosphate + CoA  (cytosol)
   Genes: WP_001877125.1 or (SAG0118_RS0104910 and SAG0118_RS0109230)
   MetaNetX MNXR92341

30. Stearoyl-UDP-glucosyltransferase monoglucosyl
   1,2-Diacyl-sn-glycerol (dioctadecanoyl, n-C18:0) + UDPglucose -> H+ + Monoglucosyl-1,2 distearoylglycerol + UDP  (cytosol)
   MetaNetX MNXR94335

31. Stearoyl-UDP-glucosyltransferase diglucosyl
   Monoglucosyl-1,2 distearoylglycerol + UDPglucose -> Diglucosyl-1,2 distearoylglycerol + H+ + UDP  (cytosol)
   MetaNetX MNXR80518

32. stearoyl-lipoteichoic acid synthesis (n=24), linked, unsubstituted, EC 2.7.8.12
   24 CDPglycerol + Diglucosyl-1,2 distearoylglycerol <-> 24 CMP + 24 H+ + Stearoyllipoteichoic acid (n=24), linked, unsubstituted  (cytosol)
   MetaNetX MNXR28748

33. Stearoyl-lipoteichoic acsd synthesis n=24 linked glucose substituted
   Stearoyllipoteichoic acid (n=24), linked, unsubstituted + 24 UDPglucose <-> 24 H+ + Stearoyllipoteichoic acid (n=24), linked, glucose substituted + 24 UDP  (cytosol)
   MetaNetX MNXR80536

34. Stearoyl-lipoteichoic acid synthesis n=24 unlinked D-alanine substituted
   24 D-alanine + 24 ATP + Stearoyllipoteichoic acid (n=24), linked, unsubstituted -> 24 AMP + 24 H2O + 24 Diphosphate + Stearoyllipoteichoic acid (n=24), linked, D-alanine substituted  (cytosol)
   Genes: SAG0118_RS0102510
   MetaNetX MNXR28775

35. stearoyl-lipoteichoic acid synthesis (n=24), linked, N-acetylglucosamine substituted, EC 2.7.8.-
   Stearoyllipoteichoic acid (n=24), linked, unsubstituted + 24 UDP-N-acetyl-alpha-D-glucosamine(2-) <-> 24 H+ + Stearoyllipoteichoic acid (n=24), linked, N-acetyl-D-glucosamine + 24 UDP  (cytosol)
   Genes: SAG0118_RS0104295
   MetaNetX MNXR67456

36. Tetradecanoyl-CoA(myristoyl)-glycerol-3-phosphate O-acyltransferase
   Glycerol 3-phosphate + Tetradecanoyl-CoA (n-C14:0CoA) <-> 1-tetradecanoyl-sn-glycerol 3-phosphate + CoA  (cytosol)
   Genes: WP_001877125.1 or (SAG0118_RS0104910 and SAG0118_RS0109230)
   MetaNetX MNXR28660

37. DTDP-4-Dehydrorhamnose 3, 5-Epimerase, EC 5.1.3.13
   dTDP-4-dehydro-6-deoxy-alpha-D-glucose(2-) -> dTDP-4-dehydro-6-deoxy-L-mannose(2-)  (cytosol)
   Genes: SAG0118_RS0100545 or WP_000139159.1
   MetaNetX MNXR74752

38. anteisoheptadecanoyl-lipoteichoic acid synthesis (n=24), linked, unsubstituted, EC 2.7.8.12
   24 CDPglycerol + Diglucosyl-1,2 dianteisoheptadecanoylglycerol <-> Anteisoheptadecanoyllipoteichoic acid (n=24), linked, unsubstituted + 24 CMP + 24 H+  (cytosol)
   MetaNetX MNXR28750

39. Anteisoheptadecanoyl-lipoteichoic acid synthesis n=24 linked glucose substituted
   Anteisoheptadecanoyllipoteichoic acid (n=24), linked, unsubstituted + 24 UDPglucose <-> Anteisoheptadecanoyllipoteichoic acid (n=24), linked, glucose substituted + 24 H+ + 24 UDP  (cytosol)
   MetaNetX MNXR80538

40. Anteisoheptadecanoyl-lipoteichoic acid synthesis n=24 unlinked D-alanine substituted
   Anteisoheptadecanoyllipoteichoic acid (n=24), linked, unsubstituted + 24 D-alanine + 24 ATP -> Anteisoheptadecanoyllipoteichoic acid (n=24), linked, D-alanine substituted + 24 AMP + 24 H2O + 24 Diphosphate  (cytosol)
   Genes: SAG0118_RS0102510
   MetaNetX MNXR28777

41. anteisoheptadecanoyl-lipoteichoic acid synthesis (n=24), linked, N-acetylglucosamine substituted, EC 2.7.8.-
   Anteisoheptadecanoyllipoteichoic acid (n=24), linked, unsubstituted + 24 UDP-N-acetyl-alpha-D-glucosamine(2-) <-> Anteisoheptadecanoyllipoteichoic acid (n=24), linked, N-acetyl-D-glucosamine + 24 H+ + 24 UDP  (cytosol)
   Genes: SAG0118_RS0104295
   MetaNetX MNXR67458

42. Myristoyl-lipoteichoic acid synthesis n=24 unlinked D-alanine substituted
   24 D-alanine + 24 ATP + Myristoyllipoteichoic acid (n=24), linked, unsubstituted -> 24 AMP + 24 H2O + Myristoyllipoteichoic acid (n=24), linked, D-alanine substituted + 24 Diphosphate  (cytosol)
   Genes: SAG0118_RS0102510
   MetaNetX MNXR94336

43. Palmitoyl-lipoteichoic acid synthesis n=24 unlinked D-alanine substituted
   24 D-alanine + 24 ATP + Palmitoyllipoteichoic acid (n=24), linked, unsubstituted -> 24 AMP + 24 H2O + Palmitoyllipoteichoic acid (n=24), linked, D-alanine substituted + 24 Diphosphate  (cytosol)
   Genes: SAG0118_RS0102510
   MetaNetX MNXR28773

44. Anteisopentadecanoyl-lipoteichoic acid synthesis n=24 unlinked D-alanine substituted
   Anteisopentadecanoyllipoteichoic acid (n=24), linked, unsubstituted + 24 D-alanine + 24 ATP -> Anteisopentadecanoyllipoteichoic acid (n=24), linked, D-alanine substituted + 24 AMP + 24 H2O + 24 Diphosphate  (cytosol)
   Genes: SAG0118_RS0102510
   MetaNetX MNXR80543

45. Isotetradecanoyl-lipoteichoic acid synthesis n=24 unlinked D-alanine substituted
   24 D-alanine + 24 ATP + Isotetradecanoyllipoteichoic acid (n=24), linked, unsubstituted -> 24 AMP + 24 H2O + Isotetradecanoyllipoteichoic acid (n=24), linked, D-alanine substituted + 24 Diphosphate  (cytosol)
   Genes: SAG0118_RS0102510
   MetaNetX MNXR28778

46. Isopentadecanoyl-lipoteichoic acid synthesis n=24 unlinked D-alanine substituted
   24 D-alanine + 24 ATP + Isopentadecanoyllipoteichoic acid (n=24), linked, unsubstituted -> 24 AMP + 24 H2O + Isopentadecanoyllipoteichoic acid (n=24), linked, D-alanine substituted + 24 Diphosphate  (cytosol)
   Genes: SAG0118_RS0102510
   MetaNetX MNXR28779

47. Isohexadecanoyl-lipoteichoic acid synthesis n=24 unlinked D-alanine substituted
   24 D-alanine + 24 ATP + Isohexadecanoyllipoteichoic acid (n=24), linked, unsubstituted -> 24 AMP + 24 H2O + Isohexadecanoyllipoteichoic acid (n=24), linked, D-alanine substituted + 24 Diphosphate  (cytosol)
   Genes: SAG0118_RS0102510
   MetaNetX MNXR28781

48. myristoyl-lipoteichoic acid synthesis (n=24), linked, N-acetylglucosamine substituted, EC 2.7.8.-
   Myristoyllipoteichoic acid (n=24), linked, unsubstituted + 24 UDP-N-acetyl-alpha-D-glucosamine(2-) <-> 24 H+ + Myristoyllipoteichoic acid (n=24), linked, N-acetyl-D-glucosamine + 24 UDP  (cytosol)
   Genes: SAG0118_RS0104295
   MetaNetX MNXR67455

49. palmitoyl-lipoteichoic acid synthesis (n=24), linked, N-acetylglucosamine substituted, EC 2.7.8.-
   Palmitoyllipoteichoic acid (n=24), linked, unsubstituted + 24 UDP-N-acetyl-alpha-D-glucosamine(2-) <-> 24 H+ + Palmitoyllipoteichoic acid (n=24), linked, N-acetyl-D-glucosamine + 24 UDP  (cytosol)
   Genes: SAG0118_RS0104295
   MetaNetX MNXR67454

50. anteisopentadecanoyl-lipoteichoic acid synthesis (n=24), linked, N-acetylglucosamine substituted, EC 2.7.8.-
   Anteisopentadecanoyllipoteichoic acid (n=24), linked, unsubstituted + 24 UDP-N-acetyl-alpha-D-glucosamine(2-) <-> Anteisopentadecanoyllipoteichoic acid (n=24), linked, N-acetyl-D-glucosamine + 24 H+ + 24 UDP  (cytosol)
   Genes: SAG0118_RS0104295
   MetaNetX MNXR67461

51. isotetradecanoyl-lipoteichoic acid synthesis (n=24), linked, N-acetylglucosamine substituted, EC 2.7.8.-
   Isotetradecanoyllipoteichoic acid (n=24), linked, unsubstituted + 24 UDP-N-acetyl-alpha-D-glucosamine(2-) <-> 24 H+ + Isotetradecanoyllipoteichoic acid (n=24), linked, N-acetyl-D-glucosamine + 24 UDP  (cytosol)
   Genes: SAG0118_RS0104295
   MetaNetX MNXR67459

52. isopentadecanoyl-lipoteichoic acid synthesis (n=24), linked, N-acetylglucosamine substituted, EC 2.7.8.-
   Isopentadecanoyllipoteichoic acid (n=24), linked, unsubstituted + 24 UDP-N-acetyl-alpha-D-glucosamine(2-) <-> 24 H+ + Isopentadecanoyllipoteichoic acid (n=24), linked, N-acetyl-D-glucosamine + 24 UDP  (cytosol)
   Genes: SAG0118_RS0104295
   MetaNetX MNXR67460

53. isohexadecanoyl-lipoteichoic acid synthesis (n=24), linked, N-acetylglucosamine substituted, EC 2.7.8.-
   Isohexadecanoyllipoteichoic acid (n=24), linked, unsubstituted + 24 UDP-N-acetyl-alpha-D-glucosamine(2-) <-> 24 H+ + Isohexadecanoyllipoteichoic acid (n=24), linked, N-acetyl-D-glucosamine + 24 UDP  (cytosol)
   Genes: SAG0118_RS0104295
   MetaNetX MNXR67462

54. UDP-N-acetylenolpyruvoylglucosamine reductase, EC 1.1.1.158
   H+ + NADPH + UDP-N-acetyl-3-O-(1-carboxyvinyl)-D-glucosamine -> NADP+ + UDP-N-acetylmuramate  (cytosol)
   Genes: murB or SAG0118_RS0109470
   MetaNetX MNXR55988

55. UDP-N-acetylmuramoyl-L-alanine synthetase, EC 6.3.2.8
   L-alanine + ATP + UDP-N-acetylmuramate -> ADP + H+ + phosphate + UDP-N-acetylmuramoyl-L-alanine  (cytosol)
   Genes: SAG0118_RS0108585
   MetaNetX MNXR55986

56. UDP-N-acetylmuramoyl-L-alanyl-D-glutamate synthetase, EC 6.3.2.9
   ATP + D-Glutamate + UDP-N-acetylmuramoyl-L-alanine -> ADP + H+ + phosphate + UDP-N-acetylmuramoyl-L-alanyl-D-glutamate  (cytosol)
   Genes: murD or SAG0118_RS0101765
   MetaNetX MNXR5205

57. UDP-N-acetylmuramoyl-L-alanyl-D-glutamate:L-lysine ligase
   ATP + L-lysine + UDP-N-acetylmuramoyl-L-alanyl-D-glutamate <-> ADP + H+ + phosphate + UDP-N-acetylmuramoyl-L-alanyl-alpha-D-glutamyl-L-lysine  (cytosol)
   Genes: QOR44_RS02240 or SAG0118_RS0100065

58. UDP-N-acetylmuramoyl-L-alanyl-D-glutamyl-meso-2,6-diaminopimelate synthetase, EC 6.3.2.13
   meso-2,6-Diaminoheptanedioate + ATP + UDP-N-acetylmuramoyl-L-alanyl-D-glutamate -> ADP + H+ + phosphate + UDP-N-acetylmuramoyl-L-alanyl-D-gamma-glutamyl-meso-2,6-diaminopimelate  (cytosol)
   MetaNetX MNXR5186

59. UDP-N-acetylmuramoyl-L-alanyl-D-glutamyl-meso-2,6-diaminopimeloyl-D-alanyl-D-alanine synthetase, EC 6.3.2.15
   D-Alanyl-D-alanine + ATP + UDP-N-acetylmuramoyl-L-alanyl-D-gamma-glutamyl-meso-2,6-diaminopimelate -> ADP + H+ + phosphate + UDP-N-acetylmuramoyl-L-alanyl-D-glutamyl-meso-2,6-diaminopimeloyl-D-alanyl-D-alanine  (cytosol)
   MetaNetX MNXR5251

60. Undecaprenyl diphosphate synthase, EC 2.5.1.31
   Farnesyl diphosphate + 8 Isopentenyl diphosphate -> 8 Diphosphate + Undecaprenyl diphosphate  (cytosol)
   Genes: SAG0118_RS0106815
   MetaNetX MNXR55990